One subsystem of 1314.999 (emmamglass/PATHGENN), a genome-scale metabolic model of Streptococcus pyogenes: 5 reactions and 10 genes.
The model file names no subsystems; reactions are grouped by the subsystem or pathway that their identifiers have in BiGG, VMH, KEGG or MetaCyc, so a group may be only a fragment of its pathway.
The model names genes by KEGG entries, such as stg:MGAS15252_1241. These are probably homologs, not this organism's own genes.

reaction | equation | compartment | EC | gene rule | PMID
Acetoacetyl-CoA:acetate CoA-transferase | Acetate + Acetoacetyl-CoA <-> Acetyl-CoA + Acetoacetate | cytosol | 2.8.3.-, 2.8.3.8 | stg:MGAS15252_1241 or spg:SpyM3_0109 or sph:MGAS10270_Spy1463 or spy:SPy_0142 | -
ATP:propanoate phosphotransferase | Propionate + ATP <-> Propionyl phosphate + ADP | cytosol | 2.7.2.1, 2.7.2.15 | spy:SPy_0109 or achr:C2U31_11105 | -
PTAALT-RXN | Phosphate + Propionyl-CoA <-> CoA + Propionyl phosphate | cytosol | 2.3.1.-, 2.3.1.222, 2.3.1.8 | sps:SPs0988 | -
2-Hydroxybutyrate:NAD+ oxidoreductase | 2-Hydroxybutyrate + NAD <-> NADH + H+ + 2-Oxobutyrate | cytosol | 1.1.1.27 | spy:SPy_1151 | -
2-Oxobutanoate formate lyase | 2-Oxobutyrate + CoA <-> Propionyl-CoA + Formate | cytosol | 2.3.1.-, 2.3.1.54 | spy:SPy_1849 or spg:SpyM3_1749 | -

Subsystem: Propanoate metabolism